SRR9220660.asm1 (Gibbons-Lab/2021_microbiome_course_data): Glycine and Serine Metabolism
Organism: an organism or community that the file does not name
17 reactions and 28 genes.
The model file names no subsystems; reactions are grouped by the subsystem or pathway that their identifiers have in BiGG, VMH, KEGG or MetaCyc, so a group may be only a fragment of its pathway.

- 4-Hydroxy-L-threonine <-> Glycolaldehyde + Glycine in the cytosol. 4-hydroxy-L-threonine aldolase, encoded by k141_610_75.
- L-Serine + 5,6,7,8-Tetrahydrofolate <-> Glycine + H2O + 5,10-Methylenetetrahydrofolate in the cytosol. Glycine hydroxymethyltransferase, reversible (EC 2.1.2.1), encoded by k141_10_104 or k141_152_24.
- Acetyl-CoA + Glycine <-> L-2-Amino-3-oxobutanoate + Coenzyme A in the cytosol. Glycine C-acetyltransferase (EC 2.3.1.29, 2.3.1.37), encoded by k141_658_38.
- (S)-2-Hydroxyglutarate + Nicotinamide adenine dinucleotide <-> 2-Oxoglutarate + H+ + Nicotinamide adenine dinucleotide - reduced in the cytosol. (S)-alpha-hydroxyglutarate dehydrogenase (EC 1.1.1.272, 1.1.1.399), encoded by k141_463_74.
- Nicotinamide adenine dinucleotide phosphate + D-Serine <-> 2-Aminomalonate semialdehyde + H+ + Nicotinamide adenine dinucleotide phosphate - reduced in the cytosol. D-serine dehydrogenase, encoded by k141_473_8.
- Nicotinamide adenine dinucleotide phosphate + L-Serine <-> 2-Aminomalonate semialdehyde + H+ + Nicotinamide adenine dinucleotide phosphate - reduced in the cytosol. L-serine dehydrogenase (EC 1.1.1.276), encoded by k141_473_8.
- ATP + (R)-Glycerate -> D-Glycerate 2-phosphate + ADP + H+ in the cytosol. Glycerate kinase (EC 2.7.1.165, 2.7.1.31), encoded by k141_463_223 or k141_470_3 or k141_670_110.
- L-Aspartate 4-semialdehyde + H+ + Nicotinamide adenine dinucleotide - reduced -> L-Homoserine + Nicotinamide adenine dinucleotide in the cytosol. Homoserine dehydrogenase  NADH   irreversible (EC 1.1.1.3), encoded by k141_777_109.
- 3-Phospho-D-glycerate + Nicotinamide adenine dinucleotide -> 3-Phosphohydroxypyruvate + H+ + Nicotinamide adenine dinucleotide - reduced in the cytosol. Phosphoglycerate dehydrogenase (EC 1.1.1.95), encoded by k141_463_74 or k141_831_8.
- 3-Phosphohydroxypyruvate + L-Glutamate -> 2-Oxoglutarate + O-Phospho-L-serine in the cytosol. Phosphoserine transaminase (EC 2.6.1.52), encoded by k141_580_30.
- H2O + O-Phospho-L-serine -> Phosphate + L-Serine in the cytosol. Phosphoserine phosphatase (L-serine) (EC 3.1.3.3), encoded by k141_250_158 or k141_761_133.
- L-Serine -> Ammonium + Pyruvate in the cytosol. L-serine deaminase (EC 4.3.1.15, 4.3.1.17, 4.3.1.19), encoded by k141_463_201 or k141_518_43 or k141_670_100 or k141_670_105 or k141_703_202 or k141_839_73 or (k141_463_201 and k141_703_202).
- H2O + O-Phospho-L-serine -> Phosphate + L-Serine in the periplasm. Phospho-L-serine phosphatase (periplasmic) (EC 3.1.3.3), encoded by k141_391_130 or k141_949_104.
- H2O + O2 + Sarcosine -> Formaldehyde + Glycine + Hydrogen peroxide in the cytosol. Sarcosine oxidase (EC 1.5.3.1), encoded by k141_152_27 or k141_242_182.
- D-Serine -> Ammonium + Pyruvate in the cytosol. D-serine deaminase (EC 4.3.1.18), encoded by k141_700_123 or k141_703_202.
- (S)-2-Hydroxyglutarate + O2 -> 2-Oxoglutarate + Hydrogen peroxide in the cytosol. S-2-hydroxyglutarate oxidase, encoded by k141_463_339.
- Nicotinamide adenine dinucleotide + L-Threonine -> L-2-Amino-3-oxobutanoate + H+ + Nicotinamide adenine dinucleotide - reduced in the cytosol. L-threonine dehydrogenase (EC 1.1.1.103), encoded by k141_658_39 or k141_831_45.

Genes: k141_610_75, k141_463_74, k141_473_8, k141_10_104, k141_152_24, k141_658_38, k141_463_223, k141_470_3, k141_670_110, k141_777_109, k141_831_8, k141_580_30, k141_250_158, k141_761_133, k141_391_130, k141_949_104, k141_152_27, k141_242_182, k141_700_123, k141_703_202, k141_463_201, k141_518_43, k141_670_100, k141_670_105, k141_839_73, k141_463_339, k141_658_39, k141_831_45